Pathway: Microbial metabolism in diverse environments - Argiope bruennichi (wasp spider)
KEGG pathway abru01120
Organism: Argiope bruennichi (wasp spider) (Eukaryotes > Animals > other Arthropods > Chelicerates)
The steps and any description are KEGG's general ones. This genome's genes are matched to them by orthology.
Class: Pathway map

Pentose phosphate pathway (Pentose phosphate cycle) (module M00004, complete in this genome):
(1) beta-D-Glucose 6-phosphate <=> D-Glucono-1,5-lactone 6-phosphate. beta-D-Glucose 6-phosphate + NADP+ <=> D-Glucono-1,5-lactone 6-phosphate + NADPH + H+ (R02736, EC 1.1.1.363, 1.1.1.49). Catalysed by glucose-6-phosphate 1-dehydrogenase: Zw (129960600). Alternatively: beta-D-Glucose 6-phosphate + NAD+ <=> D-Glucono-1,5-lactone 6-phosphate + NADH + H+ (R10907, EC 1.1.1.363). Catalysed by glucose-6-phosphate 1-dehydrogenase: Zw.
(2) D-Glucono-1,5-lactone 6-phosphate <=> 6-Phospho-D-gluconate. D-Glucono-1,5-lactone 6-phosphate + H2O <=> 6-Phospho-D-gluconate (R02035, EC 3.1.1.31). Catalysed by 6-phosphogluconolactonase: 129981314.
(3) 6-Phospho-D-gluconate <=> D-Ribulose 5-phosphate. 6-Phospho-D-gluconate + NADP+ <=> D-Ribulose 5-phosphate + CO2 + NADPH + H+ (R01528, EC 1.1.1.44). Catalysed by 6-phosphogluconate dehydrogenase: Pgd (129987860). Alternatively: 6-Phospho-D-gluconate + NAD+ <=> D-Ribulose 5-phosphate + CO2 + NADH + H+ (R10221, EC 1.1.1.343). Catalysed by 6-phosphogluconate dehydrogenase: Pgd.
(4) D-Ribulose 5-phosphate <=> D-Xylulose 5-phosphate (R01529, EC 5.1.3.1). Catalysed by ribulose-phosphate 3-epimerase: Rpe (129966831).
(5) From the product of step 3: D-Ribulose 5-phosphate <=> D-Ribose 5-phosphate. D-Ribose 5-phosphate <=> D-Ribulose 5-phosphate (R01056, EC 5.3.1.6). Catalysed by ribose 5-phosphate isomerase A: Rpi (129966982).
(6) D-Ribose 5-phosphate + D-Xylulose 5-phosphate <=> Sedoheptulose 7-phosphate + D-Glyceraldehyde 3-phosphate. Sedoheptulose 7-phosphate + D-Glyceraldehyde 3-phosphate <=> D-Ribose 5-phosphate + D-Xylulose 5-phosphate (R01641, EC 2.2.1.1). Catalysed by transketolase: 129963891, 129965825.
(7) Sedoheptulose 7-phosphate + D-Glyceraldehyde 3-phosphate <=> D-Erythrose 4-phosphate + D-Fructose 6-phosphate (R08575, EC 2.2.1.2). Catalysed by transaldolase: Taldo (129963872).
(8) D-Erythrose 4-phosphate + D-Xylulose 5-phosphate <=> D-Fructose 6-phosphate + D-Glyceraldehyde 3-phosphate. D-Fructose 6-phosphate + D-Glyceraldehyde 3-phosphate <=> D-Erythrose 4-phosphate + D-Xylulose 5-phosphate (R01067, EC 2.2.1.1). Catalysed by transketolase: 129963891, 129965825.
(9) D-Fructose 6-phosphate <=> alpha-D-Glucose 6-phosphate. alpha-D-Glucose 6-phosphate <=> D-Fructose 6-phosphate (R13199, EC 5.3.1.9). Catalysed by glucose-6-phosphate isomerase: Pgi (129987831).
(10) alpha-D-Glucose 6-phosphate <=> beta-D-Glucose 6-phosphate (R02739, EC 5.1.3.15, 5.3.1.9). Catalysed by glucose-6-phosphate 1-epimerase: 129983968; glucose-6-phosphate isomerase: Pgi.

Reductive pentose phosphate cycle (Calvin cycle) (module M00165, partly present):
(1) CO2 + D-Ribulose 1,5-bisphosphate <=> 3-Phospho-D-glycerate. Reaction R00024. No gene is listed for this step.
(2) 3-Phospho-D-glycerate <=> 3-Phospho-D-glyceroyl phosphate. ATP + 3-Phospho-D-glycerate <=> ADP + 3-Phospho-D-glyceroyl phosphate (R01512, EC 2.7.2.3). Catalysed by phosphoglycerate kinase: Pgk (129964944).
(3) 3-Phospho-D-glyceroyl phosphate <=> D-Glyceraldehyde 3-phosphate. D-Glyceraldehyde 3-phosphate + Orthophosphate + NAD+ <=> 3-Phospho-D-glyceroyl phosphate + NADH + H+ (R01061, EC 1.2.1.12). Catalysed by glyceraldehyde 3-phosphate dehydrogenase (phosphorylating): 129964124.
(4) D-Glyceraldehyde 3-phosphate <=> Glycerone phosphate (R01015, EC 5.3.1.1). Catalysed by triosephosphate isomerase (TIM): Tpi (129983829).
(5) D-Glyceraldehyde 3-phosphate + Glycerone phosphate <=> D-Fructose 1,6-bisphosphate. D-Fructose 1,6-bisphosphate <=> Glycerone phosphate + D-Glyceraldehyde 3-phosphate (R01068, EC 4.1.2.13). Catalysed by fructose-bisphosphate aldolase, class I: Ald1 (129975251).
(6) D-Fructose 1,6-bisphosphate <=> D-Fructose 6-phosphate. D-Fructose 1,6-bisphosphate + H2O <=> D-Fructose 6-phosphate + Orthophosphate (R00762, EC 3.1.3.11). Catalysed by fructose-1,6-bisphosphatase I: fbp (129966839).
(7) D-Fructose 6-phosphate + D-Glyceraldehyde 3-phosphate <=> D-Erythrose 4-phosphate + D-Xylulose 5-phosphate. Reaction R01067 (129963891, 129965825), as in step 8 of module M00004.
(8) D-Erythrose 4-phosphate + Glycerone phosphate <=> Sedoheptulose 1,7-bisphosphate. Sedoheptulose 1,7-bisphosphate <=> Glycerone phosphate + D-Erythrose 4-phosphate (R01829, EC 4.1.2.13). Catalysed by fructose-bisphosphate aldolase, class I: Ald1.
(9) From the product of step 7: D-Erythrose 4-phosphate + D-Fructose 6-phosphate <=> Sedoheptulose 7-phosphate + D-Glyceraldehyde 3-phosphate. Reaction R08575 (Taldo), as in step 7 of module M00004.
(10) From the product of step 8: Sedoheptulose 1,7-bisphosphate <=> Sedoheptulose 7-phosphate. Reaction R01845. No gene is listed for this step.
(11) Sedoheptulose 7-phosphate + D-Glyceraldehyde 3-phosphate <=> D-Ribose 5-phosphate + D-Xylulose 5-phosphate. Reaction R01641 (129963891, 129965825), as in step 6 of module M00004.
(12) D-Ribose 5-phosphate <=> D-Ribulose 5-phosphate. Reaction R01056 (Rpi), as in step 5 of module M00004.
(13) From the product of step 11: D-Xylulose 5-phosphate <=> D-Ribulose 5-phosphate. Reaction R01529 (Rpe), as in step 4 of module M00004.
(14) D-Ribulose 5-phosphate <=> D-Ribulose 1,5-bisphosphate. Reaction R01523. No gene is listed for this step.

Further reactions:
  Acetyl-CoA <=> Malonyl-CoA. ATP + Acetyl-CoA + HCO3- <=> ADP + Orthophosphate + Malonyl-CoA (R00742, EC 6.4.1.2). Catalysed by acetyl-CoA carboxylase / biotin carboxylase 1: ACC (129958070).
  3-Hydroxypropionyl-CoA <=> Propenoyl-CoA. 3-Hydroxypropionyl-CoA <=> Propenoyl-CoA + H2O (R03045, EC 4.2.1.17). Catalysed by enoyl-CoA hydratase: 129962056; enoyl-CoA hydratase / long-chain 3-hydroxyacyl-CoA dehydrogenase: Mtpalpha (129981578).
  Propanoyl-CoA <=> (S)-Methylmalonyl-CoA. ATP + Propanoyl-CoA + HCO3- <=> ADP + Orthophosphate + (S)-Methylmalonyl-CoA (R01859, EC 6.4.1.3). Catalysed by propionyl-CoA carboxylase alpha subunit: 129956911; propionyl-CoA carboxylase beta subunit: 129963690.
  (S)-Methylmalonyl-CoA <=> (R)-Methylmalonyl-CoA. (R)-Methylmalonyl-CoA <=> (S)-Methylmalonyl-CoA (R02765, EC 5.1.99.1). Catalysed by methylmalonyl-CoA/ethylmalonyl-CoA epimerase: 129981007.
  (R)-Methylmalonyl-CoA <=> Succinyl-CoA (R00833, EC 5.4.99.2). Catalysed by methylmalonyl-CoA mutase: 129961631.
  Succinate <=> Fumarate. Quinone + Succinate <=> Hydroquinone + Fumarate (R02164, EC 1.3.5.1). Catalysed by succinate dehydrogenase (ubiquinone) flavoprotein subunit: SdhA (129965518); succinate dehydrogenase (ubiquinone) iron-sulfur subunit: SdhB (129981162); succinate dehydrogenase (ubiquinone) cytochrome b560 subunit: 129966208; succinate dehydrogenase (ubiquinone) membrane anchor subunit: SdhD (129968129).
  Fumarate <=> (S)-Malate. (S)-Malate <=> Fumarate + H2O (R01082, EC 4.2.1.2). Catalysed by fumarate hydratase, class II: 129956964.
  Crotonoyl-CoA <=> (S)-3-Hydroxybutanoyl-CoA. (S)-3-Hydroxybutanoyl-CoA <=> Crotonoyl-CoA + H2O (R03026, EC 4.2.1.17). Catalysed by enoyl-CoA hydratase: 129962056; enoyl-CoA hydratase / long-chain 3-hydroxyacyl-CoA dehydrogenase: Mtpalpha.
  (S)-3-Hydroxybutanoyl-CoA <=> Acetoacetyl-CoA. (S)-3-Hydroxybutanoyl-CoA + NAD+ <=> Acetoacetyl-CoA + NADH + H+ (R01975, EC 1.1.1.35). Catalysed by 3-hydroxyacyl-CoA dehydrogenase: 129972550.
  Acetoacetyl-CoA <=> Acetyl-CoA. 2 Acetyl-CoA <=> CoA + Acetoacetyl-CoA (R00238, EC 2.3.1.9). Catalysed by acetyl-CoA C-acetyltransferase: Acat1 (129976257), 129981052.
  Pyruvate <=> Oxaloacetate. ATP + Pyruvate + HCO3- <=> ADP + Orthophosphate + Oxaloacetate (R00344, EC 6.4.1.1). Catalysed by pyruvate carboxylase: PCB (129957117).
  Oxaloacetate <=> (S)-Malate. (S)-Malate + NAD+ <=> Oxaloacetate + NADH + H+ (R00342, EC 1.1.1.37). Catalysed by malate dehydrogenase: Mdh1 (129984006); malate dehydrogenase: Mdh2 (129980847).
  2-Oxoglutarate <=> Isocitrate. Isocitrate + NADP+ <=> 2-Oxoglutarate + CO2 + NADPH + H+ (R00267, EC 1.1.1.42). Catalysed by isocitrate dehydrogenase: 129965537, Idh (129969995).
  Isocitrate <=> cis-Aconitate. Isocitrate <=> cis-Aconitate + H2O (R01900, EC 4.2.1.3). Catalysed by aconitate hydratase: 129969326, 129974900.
  cis-Aconitate <=> Citrate. Citrate <=> cis-Aconitate + H2O (R01325, EC 4.2.1.3). Catalysed by aconitate hydratase: 129969326, 129974900.
  Citrate <=> Acetyl-CoA. ATP + Citrate + CoA <=> ADP + Orthophosphate + Acetyl-CoA + Oxaloacetate (R00352, EC 2.3.3.8). Catalysed by ATP citrate (pro-S)-lyase: ATPCL (129965602).
  (2S)-Ethylmalonyl-CoA <=> (2R)-Ethylmalonyl-CoA (R09979, EC 5.1.99.1). Catalysed by methylmalonyl-CoA/ethylmalonyl-CoA epimerase: 129981007.
  Oxaloacetate + Acetyl-CoA <=> Citrate. Citrate + CoA <=> Acetyl-CoA + H2O + Oxaloacetate (R00351, EC 2.3.3.1). Catalysed by citrate synthase: kdn (129956906), 129968416, 129980711.
  Isocitrate <=> Oxalosuccinate. Isocitrate + NADP+ <=> Oxalosuccinate + NADPH + H+ (R01899, EC 1.1.1.42). Catalysed by isocitrate dehydrogenase: 129965537, Idh.
  Oxalosuccinate <=> 2-Oxoglutarate. Oxalosuccinate <=> 2-Oxoglutarate + CO2 (R00268, EC 1.1.1.42). Catalysed by isocitrate dehydrogenase: 129965537, Idh.
  2-Oxoglutarate <=> L-Glutamate. L-Glutamate + NADP+ + H2O <=> 2-Oxoglutarate + Ammonia + NADPH + H+ (R00248, EC 1.4.1.3). Catalysed by glutamate dehydrogenase (NAD(P)+): Gdh (129981040).
  Glutaryl-CoA <=> Crotonoyl-CoA. Glutaryl-CoA + Electron-transferring flavoprotein <=> Crotonoyl-CoA + Reduced electron-transferring flavoprotein + CO2 (R02488, EC 1.3.8.6). Catalysed by glutaryl-CoA dehydrogenase: 129983641.
  Glycine <=> L-Serine. 5,10-Methylenetetrahydrofolate + Glycine + H2O <=> Tetrahydrofolate + L-Serine (R00945, EC 2.1.2.1). Catalysed by glycine hydroxymethyltransferase: 129960262, Shmt (129971528).
  L-Serine <=> Hydroxypyruvate. L-Serine + Glyoxylate <=> Hydroxypyruvate + Glycine (R00588, EC 2.6.1.45). Catalysed by alanine-glyoxylate transaminase / serine-glyoxylate transaminase / serine-pyruvate transaminase: Agxt (129958272).
  Hydroxypyruvate <=> D-Glycerate. D-Glycerate + NAD+ <=> Hydroxypyruvate + NADH + H+ (R01388, EC 1.1.1.81). Catalysed by glyoxylate/hydroxypyruvate reductase: 129959473, 129959485, 129966207, 129966880, 129971603, 129972238.
  D-Glycerate <=> 2-Phospho-D-glycerate. D-Glycerate + ATP <=> 2-Phospho-D-glycerate + ADP (R08572, EC 2.7.1.165). Catalysed by glycerate 2-kinase: 129965372.
  2-Phospho-D-glycerate <=> Phosphoenolpyruvate. 2-Phospho-D-glycerate <=> Phosphoenolpyruvate + H2O (R00658, EC 4.2.1.11). Catalysed by enolase 1/2/3: Eno (129983856).
  5-Carboxy-2-pentenoyl-CoA <=> (3S)-3-Hydroxyadipyl-CoA. 5-Carboxy-2-pentenoyl-CoA + H2O <=> (3S)-3-Hydroxyadipyl-CoA (R06942, EC 4.2.1.17). Catalysed by enoyl-CoA hydratase: 129962056; enoyl-CoA hydratase / long-chain 3-hydroxyacyl-CoA dehydrogenase: Mtpalpha.
  (3S)-3-Hydroxyadipyl-CoA <=> 3-Oxoadipyl-CoA. (3S)-3-Hydroxyadipyl-CoA + NAD+ <=> 3-Oxoadipyl-CoA + NADH + H+ (R06941, EC 1.1.1.35). Catalysed by 3-hydroxyacyl-CoA dehydrogenase: 129972550.
  Oxaloacetate <=> L-Aspartate. L-Aspartate + 2-Oxoglutarate <=> Oxaloacetate + L-Glutamate (R00355, EC 2.6.1.1). Catalysed by aspartate aminotransferase, cytoplasmic: 129969492, Got1 (129984292); aspartate aminotransferase, mitochondrial: Got2 (129963128).
  Pyruvate <=> L-Alanine. L-Alanine + 2-Oxoglutarate <=> Pyruvate + L-Glutamate (R00258, EC 2.6.1.2). Catalysed by alanine transaminase: 129960434, 129963224, 129963800, 129963801, 129963803, 129989503.
  Acetate <=> Acetyl-CoA. ATP + Acetate + CoA <=> AMP + Diphosphate + Acetyl-CoA (R00235, EC 6.2.1.1). Catalysed by acetyl-CoA synthetase: 129959066, 129963651, 129988674.
  (2R)-3-Sulfolactate <=> 3-Sulfopyruvate. (2R)-3-Sulfolactate + NAD+ <=> 3-Sulfopyruvate + NADH + H+ (R07136, EC 1.1.1.37). Catalysed by malate dehydrogenase: Mdh1; malate dehydrogenase: Mdh2.
  3-Oxopropanoate <=> Acetyl-CoA. 3-Oxopropanoate + CoA + NAD+ <=> Acetyl-CoA + CO2 + NADH + H+ (R00705, EC 1.2.1.18, 1.2.1.27). Catalysed by malonate-semialdehyde dehydrogenase (acetylating) / methylmalonate-semialdehyde dehydrogenase: 129956976.
  3-Oxopropanoate <=> Acetyl-CoA. 3-Oxopropanoate + CoA + NADP+ <=> Acetyl-CoA + CO2 + NADPH + H+ (R00706, EC 1.2.1.18). Catalysed by malonate-semialdehyde dehydrogenase (acetylating) / methylmalonate-semialdehyde dehydrogenase: 129956976.
  D-Fructose 6-phosphate <=> D-Fructose 1,6-bisphosphate. ATP + D-Fructose 6-phosphate <=> ADP + D-Fructose 1,6-bisphosphate (R00756, EC 2.7.1.11). Catalysed by 6-phosphofructokinase 1: 129965387, 129968758.
  (S)-Malate <=> Pyruvate + CO2. (S)-Malate + NADP+ <=> Pyruvate + CO2 + NADPH + H+ (R00216, EC 1.1.1.40). Catalysed by malate dehydrogenase (oxaloacetate-decarboxylating)(NADP+): 129983740.
  Sulfate <=> Adenylyl sulfate. ATP + Sulfate <=> Diphosphate + Adenylyl sulfate (R00529, EC 2.7.7.4). Catalysed by 3'-phosphoadenosine 5'-phosphosulfate synthase: Papss (129975604).
  Adenylyl sulfate <=> 3'-Phosphoadenylyl sulfate. ATP + Adenylyl sulfate <=> ADP + 3'-Phosphoadenylyl sulfate (R00509, EC 2.7.1.25). Catalysed by 3'-phosphoadenosine 5'-phosphosulfate synthase: Papss.
  Acetaldehyde <=> Acetate. Acetaldehyde + NAD+ + H2O <=> Acetate + NADH + H+ (R00710, EC 1.2.1.3). Catalysed by aldehyde dehydrogenase (NAD+): 129963712, 129964992, 129966167; aldehyde dehydrogenase family 9 member A1: 129981061; aldehyde dehydrogenase family 7 member A1: Aldh7A1 (129966856).
  Acetaldehyde <=> Acetate. Acetaldehyde + NADP+ + H2O <=> Acetate + NADPH + H+ (R00711, EC 1.2.1.5). Catalysed by aldehyde dehydrogenase (NAD(P)+): 129958301.
  Glycolate <=> Glyoxylate. Glycolate + NADP+ <=> Glyoxylate + NADPH + H+ (R00465, EC 1.1.1.79). Catalysed by glyoxylate/hydroxypyruvate reductase: 129959473, 129959485, 129966207, 129966880, 129971603, 129972238.
  Glycolate <=> Glyoxylate. Glycolate + Oxygen <=> Glyoxylate + Hydrogen peroxide (R00475, EC 1.1.3.15). Catalysed by (S)-2-hydroxy-acid oxidase: 129968787, 129984303, 129984370, 129984656, 129985206.
  Succinate <=> Succinyl-CoA. ITP + Succinate + CoA <=> IDP + Orthophosphate + Succinyl-CoA (R00727, EC 6.2.1.4). Catalysed by succinyl-CoA synthetase alpha subunit: 129960546, 129972651; succinyl-CoA synthetase beta subunit: ScsbetaA (129963637), ScsbetaG (129966569).
  Fumarate + Acetoacetate <=> 4-Fumarylacetoacetate. Acetoacetate + Fumarate <=> 4-Fumarylacetoacetate + H2O (R01364, EC 3.7.1.2). Catalysed by fumarylacetoacetase: Faa (129969189).
  Pyruvate <=> Phosphoenolpyruvate. ATP + Pyruvate <=> ADP + Phosphoenolpyruvate (R00200, EC 2.7.1.40). Catalysed by pyruvate kinase: 129956454, 129956970, 129958204.
  Pyruvate <=> Acetyl-CoA. Pyruvate + CoA + NAD+ <=> Acetyl-CoA + CO2 + NADH + H+ (R00209, EC 1.2.1.104). Catalysed by pyruvate dehydrogenase E1 component subunit alpha: 129983597; pyruvate dehydrogenase E1 component subunit beta: Pdhb (129964058); dihydrolipoyl dehydrogenase: 129988086; pyruvate dehydrogenase E2 component (dihydrolipoyllysine-residue acetyltransferase): muc (129975754).
  Succinate semialdehyde <=> Succinate. Succinate semialdehyde + NAD+ + H2O <=> Succinate + NADH + H+ (R00713, EC 1.2.1.24). Catalysed by succinate-semialdehyde dehydrogenase: Ssadh (129958580).
  Oxaloacetate <=> Phosphoenolpyruvate. GTP + Oxaloacetate <=> GDP + Phosphoenolpyruvate + CO2 (R00431, EC 4.1.1.32). Catalysed by phosphoenolpyruvate carboxykinase (GTP): 129964295.
  Oxaloacetate <=> Phosphoenolpyruvate. ITP + Oxaloacetate <=> IDP + Phosphoenolpyruvate + CO2 (R00726, EC 4.1.1.32). Catalysed by phosphoenolpyruvate carboxykinase (GTP): 129964295.
  L-Glutamate <=> L-Glutamine. 2 L-Glutamate + NAD+ <=> L-Glutamine + 2-Oxoglutarate + NADH + H+ (R00093, EC 1.4.1.14). Catalysed by glutamate synthase (NADH): 129975231, 129984806.
  L-Glutamate <=> 2-Oxoglutarate. L-Glutamate + NAD+ + H2O <=> 2-Oxoglutarate + Ammonia + NADH + H+ (R00243, EC 1.4.1.3). Catalysed by glutamate dehydrogenase (NAD(P)+): Gdh.
  2-Oxoglutarate <=> Succinyl-CoA. 2-Oxoglutarate + CoA + NAD+ <=> Succinyl-CoA + CO2 + NADH + H+ (R08549, EC 1.2.1.105). Catalysed by 2-oxoglutarate dehydrogenase E1 component: Nc73EF (129971225); dihydrolipoyl dehydrogenase: 129988086; 2-oxoglutarate dehydrogenase E2 component (dihydrolipoamide succinyltransferase): 129966643.
  L-Glutamate <=> 4-Aminobutanoate. L-Glutamate <=> 4-Aminobutanoate + CO2 (R00261, EC 4.1.1.15). Catalysed by glutamate decarboxylase: Gad1 (129960815).
  4-Aminobutanoate <=> Succinate semialdehyde. 4-Aminobutanoate + 2-Oxoglutarate <=> Succinate semialdehyde + L-Glutamate (R01648, EC 2.6.1.19). Catalysed by 4-aminobutyrate aminotransferase / (S)-3-amino-2-methylpropionate transaminase: Gabat (129988350).
  L-Glutamate <=> L-Glutamyl-tRNA(Glu). tRNA(Glu) + L-Glutamate + ATP <=> L-Glutamyl-tRNA(Glu) + Diphosphate + AMP (R05578, EC 6.1.1.17). Catalysed by glutamyl-tRNA synthetase: GluRS-m (129975150); bifunctional glutamyl/prolyl-tRNA synthetase: GluProRS (129974910).
  5-Aminolevulinate <=> Porphobilinogen. 2 5-Aminolevulinate <=> Porphobilinogen + 2 H2O (R00036, EC 4.2.1.24). Catalysed by porphobilinogen synthase: 129962332.
  Porphobilinogen <=> Hydroxymethylbilane. 4 Porphobilinogen + H2O <=> Hydroxymethylbilane + 4 Ammonia (R00084, EC 2.5.1.61). Catalysed by hydroxymethylbilane synthase: l(3)02640 (129984676).
  Hydroxymethylbilane <=> Uroporphyrinogen III. Hydroxymethylbilane <=> Uroporphyrinogen III + H2O (R03165, EC 4.2.1.75). Catalysed by uroporphyrinogen-III synthase: 129960808.
  Isocitrate <=> 2-Oxoglutarate. Isocitrate + NAD+ <=> 2-Oxoglutarate + CO2 + NADH + H+ (R00709, EC 1.1.1.41). Catalysed by isocitrate dehydrogenase (NAD+): 129965959, 129968988, Idh3a (129989056).
  3-Phospho-D-glycerate <=> 3-Phosphonooxypyruvate. 3-Phospho-D-glycerate + NAD+ <=> 3-Phosphonooxypyruvate + NADH + H+ (R01513, EC 1.1.1.95). Catalysed by D-3-phosphoglycerate dehydrogenase / 2-oxoglutarate reductase: 129968620.
  D-Ribose 5-phosphate <=> 5-Phospho-alpha-D-ribose 1-diphosphate. ATP + D-Ribose 5-phosphate <=> AMP + 5-Phospho-alpha-D-ribose 1-diphosphate (R01049, EC 2.7.6.1). Catalysed by ribose-phosphate pyrophosphokinase: 129962740, Prps (129983657).
  L-Pipecolate <=> (S)-2,3,4,5-Tetrahydropyridine-2-carboxylate. L-Pipecolate + Oxygen <=> (S)-2,3,4,5-Tetrahydropyridine-2-carboxylate + Hydrogen peroxide (R02204, EC 1.5.3.7). Catalysed by sarcosine oxidase / L-pipecolate oxidase: 129965954.
  L-2-Aminoadipate 6-semialdehyde <=> L-2-Aminoadipate. L-2-Aminoadipate 6-semialdehyde + NAD+ + H2O <=> L-2-Aminoadipate + NADH + H+ (R03102, EC 1.2.1.31). Catalysed by aldehyde dehydrogenase family 7 member A1: Aldh7A1.
  L-2-Aminoadipate 6-semialdehyde <=> L-2-Aminoadipate. L-2-Aminoadipate 6-semialdehyde + NADP+ + H2O <=> L-2-Aminoadipate + NADPH + H+ (R03103, EC 1.2.1.31). Catalysed by aldehyde dehydrogenase family 7 member A1: Aldh7A1.
  L-Serine <=> 5,10-Methylenetetrahydromethanopterin. L-Serine + 5,6,7,8-Tetrahydromethanopterin <=> 5,10-Methylenetetrahydromethanopterin + Glycine + H2O (R09099, EC 2.1.2.1). Catalysed by glycine hydroxymethyltransferase: 129960262, Shmt.
  2-Phospho-D-glycerate <=> 3-Phospho-D-glycerate (R01518, EC 5.4.2.12). Catalysed by 2,3-bisphosphoglycerate-independent phosphoglycerate mutase: 129969511.
  alpha-D-Glucose 6-phosphate <=> beta-D-Fructose 6-phosphate (R02740, EC 5.3.1.9). Catalysed by glucose-6-phosphate isomerase: Pgi.
  Homogentisate <=> 4-Maleylacetoacetate. Homogentisate + Oxygen <=> 4-Maleylacetoacetate (R02519, EC 1.13.11.5). Catalysed by homogentisate 1,2-dioxygenase: hgo (129975129).
  4-Maleylacetoacetate <=> 4-Fumarylacetoacetate (R03181, EC 5.2.1.2). Catalysed by maleylacetoacetate isomerase: 129963495, 129966910.
  S-(Hydroxymethyl)glutathione <=> S-Formylglutathione. S-(Hydroxymethyl)glutathione + NAD+ <=> S-Formylglutathione + NADH + H+ (R06983, EC 1.1.1.284). Catalysed by S-(hydroxymethyl)glutathione dehydrogenase / alcohol dehydrogenase: 129960844, 129971791, 129972558, Fdh (129976493).
  Urea <=> HCO3- + Ammonia. Urea + 2 H2O <=> HCO3- + 2 Ammonia (R13420, EC 3.5.1.5). Catalysed by urease: 129984119.
  Ammonia <=> L-Glutamine. ATP + L-Glutamate + Ammonia <=> ADP + Orthophosphate + L-Glutamine (R00253, EC 6.3.1.2). Catalysed by glutamine synthetase: 129981055, 129983612, 129984297.
  3'-Phosphoadenylyl sulfate <=> Adenylyl sulfate. 3'-Phosphoadenylyl sulfate + H2O <=> Adenylyl sulfate + Orthophosphate (R00508, EC 3.1.3.7). Catalysed by 3'(2'), 5'-bisphosphate nucleotidase: 129969188; Golgi-resident PAP phosphatase: 129971816, 129972287, 129973052.
  Sulfite <=> Sulfate. Sulfite + Oxygen + H2O <=> Sulfate + Hydrogen peroxide (R00533, EC 1.8.3.1). Catalysed by sulfite oxidase: shop (129963670).
  Hydrogen sulfide <=> S-Sulfanylglutathione. Hydrogen sulfide + Glutathione + Quinone <=> S-Sulfanylglutathione + Hydroquinone (R11929, EC 1.8.5.8). Catalysed by eukaryotic sulfide quinone oxidoreductase: Sqor (129965841).
  S-Sulfanylglutathione <=> Sulfite. S-Sulfanylglutathione + Oxygen + H2O <=> Glutathione + Sulfite (R08678, EC 1.13.11.18). Catalysed by sulfur dioxygenase: 129976552.
  Methanethiol <=> Hydrogen sulfide. Methanethiol + Oxygen + H2O <=> Hydrogen sulfide + Formaldehyde + Hydrogen peroxide (R01851, EC 1.8.3.4). Catalysed by methanethiol oxidase: 129971391.
  D-Glucose 1-phosphate <=> UDP-glucose. UTP + D-Glucose 1-phosphate <=> Diphosphate + UDP-glucose (R00289, EC 2.7.7.9). Catalysed by UTP--glucose-1-phosphate uridylyltransferase: 129962230, 129965913, 129984401.
  UDP-glucose <=> UDP-glucuronate. UDP-glucose + H2O + 2 NAD+ <=> UDP-glucuronate + 2 NADH + 2 H+ (R00286, EC 1.1.1.22). Catalysed by UDPglucose 6-dehydrogenase: sgl (129989043).
  O-Phospho-L-serine <=> L-Serine. O-Phospho-L-serine + H2O <=> L-Serine + Orthophosphate (R00582, EC 3.1.3.3). Catalysed by phosphoserine phosphatase: 129966155, 129984122.
  Ethanol <=> Acetaldehyde. Ethanol + NADP+ <=> Acetaldehyde + NADPH + H+ (R00746, EC 1.1.1.2). Catalysed by alcohol dehydrogenase (NADP+): 129975681.
  Ethanol <=> Acetaldehyde. Ethanol + NAD+ <=> Acetaldehyde + NADH + H+ (R00754, EC 1.1.1.1). Catalysed by S-(hydroxymethyl)glutathione dehydrogenase / alcohol dehydrogenase: 129960844, 129971791, 129972558, Fdh.
  D-Fructose <=> D-Fructose 1-phosphate. ATP + D-Fructose <=> ADP + D-Fructose 1-phosphate (R00866, EC 2.7.1.3). Catalysed by ketohexokinase: 129981540.
  D-Fructose 1-phosphate <=> Glycerone phosphate. D-Fructose 1-phosphate <=> Glycerone phosphate + D-Glyceraldehyde (R02568, EC 4.1.2.13). Catalysed by fructose-bisphosphate aldolase, class I: Ald1.
  alpha-D-Glucose <=> beta-D-Glucose (R01602, EC 5.1.3.3). Catalysed by aldose 1-epimerase: 129980518.
  D-Glucono-1,5-lactone <=> D-Gluconic acid. D-Glucono-1,5-lactone + H2O <=> D-Gluconic acid (R01519, EC 3.1.1.17). Catalysed by gluconolactonase: 129975602.
  beta-D-Glucose <=> beta-D-Glucose 6-phosphate. ATP + beta-D-Glucose <=> ADP + beta-D-Glucose 6-phosphate (R01600, EC 2.7.1.1). Catalysed by hexokinase: 129956540, 129958214, 129958442, 129960460, 129962857.
  beta-D-Glucose <=> beta-D-Glucose 6-phosphate. beta-D-Glucose + ADP <=> beta-D-Glucose 6-phosphate + AMP (R09086, EC 2.7.1.147). Catalysed by ADP-dependent glucokinase: 129988341.
  alpha-D-Glucose <=> alpha-D-Glucose 6-phosphate. ATP + alpha-D-Glucose <=> ADP + alpha-D-Glucose 6-phosphate (R01786, EC 2.7.1.1). Catalysed by hexokinase: 129956540, 129958214, 129958442, 129960460, 129962857.
  alpha-D-Glucose <=> alpha-D-Glucose 6-phosphate. alpha-D-Glucose + ADP <=> alpha-D-Glucose 6-phosphate + AMP (R09085, EC 2.7.1.147). Catalysed by ADP-dependent glucokinase: 129988341.
  D-Glucose 1-phosphate <=> alpha-D-Glucose 6-phosphate (R00959, EC 5.4.2.2). Catalysed by phosphoglucomutase: Pgm1 (129976146), 129980595; phosphoglucomutase / phosphopentomutase: Pgm2a (129958985).
  Butanoyl-CoA <=> Crotonoyl-CoA. Butanoyl-CoA + FAD <=> FADH2 + Crotonoyl-CoA (R01175, EC 1.3.8.1). Catalysed by butyryl-CoA dehydrogenase: 129963927, Arc42 (129968921).
  myo-Inositol <=> 2,4,6/3,5-Pentahydroxycyclohexanone. myo-Inositol + NAD+ <=> 2,4,6/3,5-Pentahydroxycyclohexanone + NADH + H+ (R01183, EC 1.1.1.18). Catalysed by myo-inositol 2-dehydrogenase / D-chiro-inositol 1-dehydrogenase: 129988263, 129988718.
  Benzoyl phosphate <=> Benzoate. Benzoyl phosphate + H2O <=> Benzoate + Orthophosphate (R01421, EC 3.6.1.7). Catalysed by acylphosphatase: 129958387, 129971644, 129981244.
  Pyridoxamine <=> Pyridoxal. Pyridoxamine + H2O + Oxygen <=> Pyridoxal + Ammonia + Hydrogen peroxide (R01710, EC 1.4.3.5). Catalysed by pyridoxamine 5'-phosphate oxidase: 129987515, 129989289, 129989448.
  Pyridoxine <=> Pyridoxal. Pyridoxine + Oxygen <=> Pyridoxal + Hydrogen peroxide (R01711, EC 1.4.3.5). Catalysed by pyridoxamine 5'-phosphate oxidase: 129987515, 129989289, 129989448.
  L-Threonine <=> Glycine. L-Threonine <=> Glycine + Acetaldehyde (R00751, EC 4.1.2.48). Catalysed by threonine aldolase: 129966435, 129966611.
  epsilon-Caprolactone <=> 6-Hydroxyhexanoic acid. epsilon-Caprolactone + H2O <=> 6-Hydroxyhexanoic acid (R03751, EC 3.1.1.17). Catalysed by gluconolactonase: 129975602.
  6-Hydroxyhexanoic acid <=> Adipate semialdehyde. 6-Hydroxyhexanoic acid + NADP+ <=> Adipate semialdehyde + NADPH + H+ (R05231, EC 1.1.1.2). Catalysed by alcohol dehydrogenase (NADP+): 129975681.
  3-Hydroxy-5-methylhex-4-enoyl-CoA <=> 5-Methyl-3-oxo-4-hexenoyl-CoA. 3-Hydroxy-5-methylhex-4-enoyl-CoA + NAD+ <=> 5-Methyl-3-oxo-4-hexenoyl-CoA + NADH + H+ (R08094, EC 1.1.1.35). Catalysed by 3-hydroxyacyl-CoA dehydrogenase: 129972550.
  O-Phospho-L-serine <=> 3-Phosphonooxypyruvate. O-Phospho-L-serine + 2-Oxoglutarate <=> 3-Phosphonooxypyruvate + L-Glutamate (R04173, EC 2.6.1.52). Catalysed by phosphoserine aminotransferase: 129957475, 129957621.
  Chloroacetaldehyde <=> Chloroacetic acid. Chloroacetaldehyde + NAD+ + H2O <=> Chloroacetic acid + NADH + H+ (R05286, EC 1.2.1.3). Catalysed by aldehyde dehydrogenase (NAD+): 129963712, 129964992, 129966167.
  trans-3-Chloro-2-propene-1-ol <=> trans-3-Chloroallyl aldehyde. trans-3-Chloro-2-propene-1-ol + NAD+ <=> trans-3-Chloroallyl aldehyde + NADH + H+ (R05233, EC 1.1.1.1). Catalysed by S-(hydroxymethyl)glutathione dehydrogenase / alcohol dehydrogenase: 129960844, 129971791, 129972558, Fdh.
  trans-3-Chloroallyl aldehyde <=> trans-3-Chloroacrylic acid. trans-3-Chloroallyl aldehyde + H2O <=> trans-3-Chloroacrylic acid + 2 H+ (R05237, EC 1.2.1.3). Catalysed by aldehyde dehydrogenase (NAD+): 129963712, 129964992, 129966167.
  cis-3-Chloro-2-propene-1-ol <=> cis-3-Chloroallyl aldehyde. cis-3-Chloro-2-propene-1-ol + NAD+ <=> cis-3-Chloroallyl aldehyde + NADH + H+ (R05234, EC 1.1.1.1). Catalysed by S-(hydroxymethyl)glutathione dehydrogenase / alcohol dehydrogenase: 129960844, 129971791, 129972558, Fdh.
  cis-3-Chloroallyl aldehyde <=> cis-3-Chloroacrylic acid. cis-3-Chloroallyl aldehyde + H2O <=> cis-3-Chloroacrylic acid + 2 H+ (R05238, EC 1.2.1.3). Catalysed by aldehyde dehydrogenase (NAD+): 129963712, 129964992, 129966167.
  Phenylacetaldehyde <=> Phenylacetic acid. Phenylacetaldehyde + NAD+ + H2O <=> Phenylacetic acid + NADH + H+ (R02536, EC 1.2.1.5). Catalysed by aldehyde dehydrogenase (NAD(P)+): 129958301.
  Phenylacetaldehyde <=> Phenylacetic acid. Phenylacetaldehyde + NADP+ + H2O <=> Phenylacetic acid + NADPH + H+ (R02537, EC 1.2.1.5). Catalysed by aldehyde dehydrogenase (NAD(P)+): 129958301.
  1-Hydroxymethylnaphthalene <=> 1-Naphthaldehyde. 1-Hydroxymethylnaphthalene + NAD+ <=> 1-Naphthaldehyde + NADH + H+ (R06917, EC 1.1.1.1). Catalysed by S-(hydroxymethyl)glutathione dehydrogenase / alcohol dehydrogenase: 129960844, 129971791, 129972558, Fdh.
  (2-Naphthyl)methanol <=> 2-Naphthaldehyde. (2-Naphthyl)methanol + NAD+ <=> 2-Naphthaldehyde + NADH + H+ (R06927, EC 1.1.1.1). Catalysed by S-(hydroxymethyl)glutathione dehydrogenase / alcohol dehydrogenase: 129960844, 129971791, 129972558, Fdh.
  Citronellyl-CoA <=> Geranoyl-CoA. Citronellyl-CoA + Acceptor <=> Geranoyl-CoA + Reduced acceptor (R08089, EC 1.3.99.-). Catalysed by citronellyl-CoA dehydrogenase: 129963497.
  L-Fuconate <=> 2-Dehydro-3-deoxy-L-fuconate. L-Fuconate <=> 2-Dehydro-3-deoxy-L-fuconate + H2O (R03688, EC 4.2.1.68). Catalysed by L-fuconate dehydratase: 129969113.
  1D-chiro-Inositol <=> 1-Keto-D-chiro-inositol. 1D-chiro-Inositol + NAD+ <=> 1-Keto-D-chiro-inositol + NADH + H+ (R09951, EC 1.1.1.369). Catalysed by myo-inositol 2-dehydrogenase / D-chiro-inositol 1-dehydrogenase: 129988263, 129988718.

Other genes on the map:
  Amacr (129964249): alpha-methylacyl-CoA racemase-like [K01796; EC 5.1.99.4]
  129960684: uncharacterized protein LOC129960684 [K13997]

Modules complete in this genome:
  Pentose phosphate pathway (Pentose phosphate cycle) (M00004)
  Pentose phosphate pathway, oxidative phase, glucose-6P => ribulose-5P (M00006)
  Pentose phosphate pathway, non-oxidative phase, fructose-6P => ribose-5P (M00007)
